AGORA2 Escherichia coli OK1180: Fatty acid oxidation
Organism: Escherichia coli OK1180
10 reactions and 7 genes.

reaction | equation | compartment | EC | gene rule | PMID
ACACT2r: acetyl-CoA C-acyltransferase (butanoyl-CoA) (r) | Acetyl-CoA + Butanoyl-CoA <-> 3-Oxohexanoyl-CoA + CoA | cytosol | 2.3.1.16 | (ECOK1180_RS10765 or ECOK1180_RS07885) or (ECOK1180_RS07885 or ECOK1180_RS10765 or ECOK1180_RS21375) | -
ACACT3r: acetyl-CoA C-acyltransferase (hexanoyl-CoA) (r) | Acetyl-CoA + Hexanoyl-CoA (n-C6:0CoA) <-> 3-Oxooctanoyl-CoA + CoA | cytosol | 2.3.1.16 | ECOK1180_RS07885 or ECOK1180_RS10765 | -
ACACT4r: acetyl-CoA C-acyltransferase (octanoyl-CoA) (r) | Acetyl-CoA + Octanoyl-CoA (n-C8:0CoA) <-> 3-Oxodecanoyl-CoA + CoA | cytosol | 2.3.1.16 | ECOK1180_RS10765 or ECOK1180_RS07885 | -
ACACT5r: acetyl-CoA C-acyltransferase (decanoyl-CoA) (r) | Acetyl-CoA + Decanoyl-CoA (n-C10:0CoA) <-> 3-Oxododecanoyl-CoA + CoA | cytosol | 2.3.1.16 | ECOK1180_RS10765 or ECOK1180_RS07885 | -
ACACT6r: acetyl-CoA C-acyltransferase (dodecanoyl-CoA) (r) | Acetyl-CoA + Dodecanoyl-CoA (n-C12:0CoA) <-> 3-Oxotetradecanoyl-CoA + CoA | cytosol | 2.3.1.16 | ECOK1180_RS07885 or ECOK1180_RS10765 | -
ACACT7r: acetyl-CoA C-acyltransferase (tetradecanoyl-CoA) (r) | Acetyl-CoA + Tetradecanoyl-CoA (n-C14:0CoA) <-> 3-oxopalmitoyl-CoA(4-) + CoA | cytosol | 2.3.1.16 | ECOK1180_RS07885 or ECOK1180_RS10765 | -
ACOATA: Acetyl Coenzyme A Acp Transacylase | acyl carrier protein + Acetyl-CoA <-> Acetyl-ACP + CoA | cytosol | 2.3.1.38 | ECOK1180_RS02105 and ECOK1180_RS02125 | -
BBTCOAOX: Butyrobetainyl-CoA conversion to crotonobetainyl-CoA | gamma-butyrobetainyl-CoA + NAD+ <-> crotonobetainyl-CoA + H+ + NADH | cytosol | - | - | -
CRNCBCT: crotonobetainyl-CoA: carnitine CoA transferase | L-Carnitine + crotonobetainyl-CoA <-> L-Carnitinyl-CoA + crotonobetaine | cytosol | 2.8.3.21 | ECOK1180_RS03790 | -
MCOATA: Malonyl Coenzyme A-Acp Transacylase | acyl carrier protein + Malonyl-CoA <-> CoA + Malonyl-[acyl-carrier protein] | cytosol | 2.3.1.85 | ECOK1180_RS02110 | -